One subsystem of AGORA2 Helicobacter pylori SNT49, a genome-scale metabolic model of Helicobacter pylori SNT49, version 2.01: 11 reactions and 10 genes.
Reactions are grouped by the subsystem they have in other AGORA2 strains.

1. acyl-carrier protein synthase, EC 2.7.8.7
   apoprotein + CoA => acyl carrier protein + H+ + adenosine 3,5-bismonophosphate(4-)  (cytoplasm)
   Genes: HPSNT_RS04025

2. 3-methyl-2-oxobutanoate hydroxymethyltransferase, EC 2.1.2.11
   3-methyl-2-oxobutanoate + H2O + 5,10-Methylenetetrahydrofolate => 2-Dehydropantoate + 5,6,7,8-Tetrahydrofolate  (cytoplasm)
   Genes: 1055530.4.424.peg

3. 2 dehydropantoate 2 reductase, EC 1.1.1.169
   2-Dehydropantoate + H+ + NADPH <=> NADP+ + (R)-Pantoate  (cytoplasm)
   Genes: WP_001207574.1 or HPSNT_RS01800

4. pantothenate synthase, EC 6.3.2.1
   beta-alanine + ATP + (R)-Pantoate => AMP + H+ + (R)-Pantothenate + Diphosphate  (cytoplasm)
   Genes: 1055530.4.6.peg

5. Pantothenate Kinase, EC 2.7.1.33
   ATP + (R)-Pantothenate => D-4-Phosphopantothenate + ADP + H+  (cytoplasm)
   Genes: 1055530.4.896_9.peg

6. Phosphopantothenate-Cysteine Ligase, EC 6.3.2.-, 6.3.2.5
   D-4-Phosphopantothenate + ATP + L-cysteine => N-((R)-4-Phosphopantothenoyl)-L-cysteine + AMP + H+ + Diphosphate  (cytoplasm)
   Genes: HPSNT_RS04210

7. Phosphopantothenoylcysteine Decarboxylase, EC 4.1.1.36
   N-((R)-4-Phosphopantothenoyl)-L-cysteine + H+ => CO2 + Pantetheine 4-phosphate  (cytoplasm)
   Genes: 1055530.4.876.peg

8. Phosphopantetheine Adenylyltransferase (Ec 2.7.7.3)
   ATP + H+ + Pantetheine 4-phosphate => Dephospho-CoA + Diphosphate  (cytoplasm)
   Genes: 1055530.4.1469_15.peg

9. Dephospho Coenzyme A Kinase, EC 2.7.1.24
   ATP + Dephospho-CoA => ADP + CoA + H+  (cytoplasm)
   Genes: 1055530.4.867_12.peg

10. ATP:Pantothenate 4-Phosphotransferase, EC 2.7.1.33
   ATP + pantetheine <=> ADP + H+ + Pantetheine 4-phosphate  (cytoplasm)
   Genes: 1055530.4.896_9.peg

11. (R)-4-Phosphopantothenate:L-Cysteine Ligase Ec:6.3.2.5
   D-4-Phosphopantothenate + CTP + L-cysteine => N-((R)-4-Phosphopantothenoyl)-L-cysteine + CMP + H+ + Diphosphate  (cytoplasm)
   Genes: 1055530.4.876.peg

Subsystem: CoA synthesis